One subsystem of AGORA2 Lactobacillus paracasei LC2W, a genome-scale metabolic model of Lactobacillus paracasei LC2W, version 2.01: 4 reactions and 8 genes.
Reactions are grouped by the subsystem they have in other AGORA2 strains.

reaction | equation | compartment | EC | gene rule | PMID
Retinol Dehydrogenase (All-Trans) | NAD+ + All-trans-Retinol ⇌ H+ + NADH + All-trans-Retinal | cytoplasm | 1.1.1.1, 1.1.1.105 | WP_012492110.1 or LC2W_RS11430 or WP_012492121.1 or LC2W_RS04140 or WP_012492231.1 | -
Retinol Isomerase (11-Cis) | All-trans-Retinol ⇌ 11-cis-retinol | cytoplasm | 5.2.1.7 | WP_003564269.1 | -
Long-Chain-Alcohol O-Fatty-Acyltransferase | Palmitoyl-CoA (n-C16:0CoA) + 11-cis-retinol ⇌ 11-Cis-Retinyl-Palmitate + CoA | cytoplasm | 2.3.1.75, 2.3.1.76, 2.3.1.135 | LC2W_RS05715 or WP_012491363.1 | -
Acyl-CoA:retinol O-acyltransferase | Acyl coenzyme A + All-trans-Retinol ⇌ Retinyl Ester + CoA + H+ | cytoplasm | - | LC2W_RS05715 or WP_012491363.1 | -

Genes: LC2W_RS05715, WP_012491363.1, WP_012492110.1, LC2W_RS11430, WP_012492121.1, LC2W_RS04140, WP_012492231.1, WP_003564269.1

Subsystem: Vitamin A metabolism